One subsystem of Path2Models BMID000000140442, a genome-scale metabolic model of Bifidobacterium bifidum (strain S17): 7 reactions and 8 genes.
The model assigns no subsystems; reactions are grouped by the KEGG pathway of their KEGG reaction, so a group may be only a fragment of its pathway. Arrows are two-way because the pipeline did not curate directions.

1. 6-phospho-D-gluconate:NADP+ 2-oxidoreductase (decarboxylating), EC 1.1.1.-, 1.1.1.44
   CO(2) + D-ribulose 5-phosphate(2-) + NADPH ⇌ 6-phosphonatooxy-D-gluconate + NADP(+)  (intracellular)
   Genes: BBIF_1443 or MetaCyc_GH1R_1488_MONOMER

2. D-glucose-6-phosphate:NADP+ 1-oxidoreductase, EC 1.1.1.49
   H(+) + 6-O-phosphono-D-glucono-1,5-lactone + NADPH ⇌ NADP(+) + beta-D-glucose 6-phosphate(2-)  (intracellular)
   Genes: BBIF_1447 or MetaCyc_GH1R_1492_MONOMER

3. Isocitrate:NADP+ oxidoreductase (decarboxylating), EC 1.1.1.42
   CO(2) + 2-oxoglutarate + NADPH ⇌ NADP(+) + isocitrate(3-)  (intracellular)
   Genes: BBIF_1018

4. R04951, EC 3.4.11.1, 3.4.11.2, 3.4.11.23, 3.4.13.-
   H2O + R-S-Cysteinylglycine ⇌ S-alkyl-L-cysteine + glycine  (intracellular)
   Genes: BBIF_0462

5. L-cysteinylglycine dipeptidase, EC 3.4.11.1, 3.4.11.2, 3.4.11.23, 3.4.13.-, 3.4.13.18, 3.4.13.3
   H2O + L-cysteinylglycine ⇌ glycine + L-cysteine zwitterion  (intracellular)
   Genes: BBIF_0462

6. L-glutamate:L-cysteine gamma-ligase (ADP-forming), EC 6.3.2.2
   H(+) + L-gamma-glutamyl-L-cysteinate(1-) + ADP + phosphate ⇌ ATP + L-cysteine zwitterion + L-glutamate  (intracellular)
   Genes: BBIF_0482 or MetaCyc_GH1R_501_MONOMER

7. gamma-L-glutamyl-L-cysteine:glycine ligase (ADP-forming), EC 6.3.2.3
   H(+) + glutathione + ADP + phosphate ⇌ glycine + ATP + L-gamma-glutamyl-L-cysteinate(1-)  (intracellular)

Subsystem: Glutathione metabolism